AGORA2 Escherichia coli KTE72: Butanoate metabolism
Organism: Escherichia coli KTE72
11 reactions and 12 genes.

- 2-Oxoglutarate + H+ + NADH ⇌ 2-hydroxyglutarate + NAD+ in the cytosol. 2-hydroxyglutarate dehydrogenase (EC 1.1.99.2), encoded by WP_001350145.1.
- Acetoacetyl-CoA + Acetate ⇌ Acetoacetate + Acetyl-CoA in the cytosol. Acetyl-CoA:acetoacetyl-CoA transferase, reversible (EC 2.8.3.8), encoded by (A1UG_RS12715 or A1UG_RS09775) and (A1UG_RS12715 or A1UG_RS09770).
- (R)-3-hydroxybutyrate + NAD+ ⇌ Acetoacetate + H+ + NADH in the cytosol. (R)-3-Hydroxybutanoate:NAD+ oxidoreductase (EC 1.1.1.30), encoded by A1UG_RS06425.
- Acetate + Butanoyl-CoA ⇌ Acetyl-CoA + Butyrate in the cytosol. Acetyl-CoA:butyrate-CoA transferase, reversible (EC 2.8.3.8), encoded by (A1UG_RS09775 or A1UG_RS12715) and (A1UG_RS12715 or A1UG_RS09770).
- FAD + glutaryl-CoA(5-) + H+ → crotonoyl-CoA(4-) + CO2 + FADH2 in the cytosol. glutaryl-CoA dehydrogenase (EC 1.3.8.6), no gene assigned.
- crotonoyl-CoA(4-) + H+ + NADH ⇌ Butanoyl-CoA + NAD+ in the cytosol. acyl-CoA dehydrogenase (butanoyl-CoA) (EC 1.3.8.1), encoded by A1UG_RS19915.
- D-Malate + NAD+ → CO2 + NADH + Pyruvate in the cytosol. malate decarboxylating oxidoreductase (decarboxylating) (EC 1.1.1.83), encoded by A1UG_RS0125190 and A1UG_RS0125190.
- Acetoacetyl-CoA + H+ + NADPH → (S)-3-hydroxybutanoyl-CoA(4-) + NADP+ in the cytosol. acetoacetyl-CoA reductase reversible, encoded by WP_000982270.1 or WP_000982270.1.
- (S)-3-hydroxybutanoyl-CoA(4-) ⇌ (R)-3-hydroxybutanoyl-CoA(4-) in the cytosol. (S)-3-Hydroxybutanoyl-coa[c] 3-epimerase (EC 5.1.2.3), encoded by (A1UG_RS00645 or A1UG_RS08975) or (A1UG_RS08975 or A1UG_RS00645).
- H2O + NAD+ + Succinic semialdehyde ⇌ 2 H+ + NADH + Succinate in the cytosol. succinate-semialdehyde dehydrogenase (NAD), reversible (EC 1.2.1.16, 1.2.1.24), encoded by A1UG_RS13495.
- H2O + NADP+ + Succinic semialdehyde ⇌ 2 H+ + NADPH + Succinate in the cytosol. succinate-semialdehyde dehydrogenase (NADP), reversible (EC 1.2.1.16), encoded by A1UG_RS06810.